Reactions with no subsystem in Escherichia coli KTE201
Subsystem of AGORA2 Escherichia coli KTE201, a genome-scale metabolic model of Escherichia coli KTE201, version 2.01. It holds 41 reactions and 19 genes.

1. ATP synthase (four protons for one ATP), periplasmatic
   ADP [cytosol] + 4 H+ [periplasm] + phosphate [cytosol] -> ATP [cytosol] + H2O [cytosol] + 3 H+ [cytosol]

2. cytochrome oxidase bd (ubiquinol-8: 2 protons), periplasmatic
   2 H+ [cytosol] + 0.5 O2 [cytosol] + Ubiquinol-8 [cytosol] -> H2O [cytosol] + 2 H+ [periplasm] + Ubiquinone-8 [cytosol]

3. formate dehydrogenase (quinone-8: 2 protons), periplasmatic
   Formate [cytosol] + 3 H+ [cytosol] + Ubiquinone-8 [cytosol] -> CO2 [cytosol] + 2 H+ [periplasm] + Ubiquinol-8 [cytosol]

4. FMNH2-dependent monooxygenase, EC 1.14.14.5
   Reduced FMN + Isethionic acid + O2 -> FMN + glycolaldehyde + H2O + H+ + Sulfite  (cytosol)
   Genes: A15C_RS09015 or WP_000055976.1

5. FMNH2-dependent monooxygenase (methanesulfonate), EC 1.14.14.34, 1.14.14.5, 1.14.14.
   Reduced FMN + methanesulfonate + O2 -> formaldehyde + FMN + H2O + H+ + Sulfite  (cytosol)
   Genes: A15C_RS09015 or WP_000055976.1

6. FMNH2-dependent monooxygenase (ethanesulfonate)
   ethanesulfonate + Reduced FMN + O2 -> Acetaldehyde + FMN + H2O + H+ + Sulfite  (cytosol)
   Genes: WP_000055976.1 or A15C_RS09015

7. FMNH2-dependent monooxygenase (butanesulfonate), EC 1.14.14.5
   butanesulfonate + Reduced FMN + O2 -> Butanal + FMN + H2O + H+ + Sulfite  (cytosol)
   Genes: A15C_RS09015 or WP_000055976.1

8. FMN-dependent monooxygenase (hexanesulfonate)
   Reduced FMN + hexanesulfonate + O2 -> FMN + H2O + H+ + hexanal + Sulfite  (cytosol)
   Genes: WP_000055976.1 or A15C_RS09015

9. FMNH2-dependent monooxygenase (sulfoacetate)
   Reduced FMN + O2 + sulfoacetate -> FMN + glyoxylate + H2O + H+ + Sulfite  (cytosol)
   Genes: WP_000055976.1 or A15C_RS09015

10. Fe2 NAD oxidoreductase
   2 Fe2+ + H+ + NAD+ <-> 2 Fe3+ + NADH  (cytosol)
   Genes: A15C_RS09605

11. bio1
   0.0030965 10-Formyltetrahydrofolate + 0.0030965 2-Demethylmenaquinone 8 + 0.0030965 5-Methyltetrahydrofolate + 0.0030965 acyl carrier protein + 0.025011 Peptidoglycan polymer (n subunits) + 0.0030965 Adenosylcobalamin + 0.42793 L-alanine + 0.0030965 S-Adenosyl-L-methionine + 0.2467 L-arginine + 0.20083 L-asparagine + 0.20083 L-aspartate + 40.1102 ATP + 0.0030965 calcium(2+) + 0.0030965 Chloride + 0.010648 cardiolipin (tetraoctadecanoyl, n-C18:0) + 0.010648 cardiolipin (14-methyl-hexadecanoyl, anteiso-C17) + 0.010648 cardiolipin (15-methyl-hexadecanoyl, iso-C17) + 0.0030965 CoA + 0.0030965 Co2+ + 0.025011 core oligosaccharide lipid A + 0.084104 CTP + 0.0030965 Cu2+ + 0.076147 L-cysteine + 0.015732 dATP + 0.016309 dCTP + 0.016309 dGTP + DNA replication + 0.02504 dTDP-L-rhamnose + 0.015732 dTTP + 0.0030965 FAD + 0.0030965 Fe2+ + 0.0030965 Fe3+ + 0.21909 L-glutamine + 0.21909 L-glutamate + 0.50987 Glycine + 0.0030965 Reduced glutathione + 0.13541 GTP + 35.5403 H2O + 0.079264 L-histidine + 0.2418 L-isoleucine + 0.0030965 potassium + 0.02504 KDO(2)-lipid IV(A) with laurate + 0.37539 L-leucine + 0.28544 L-lysine + 0.1278 L-methionine + 0.0030965 magnesium + 0.0030965 Mn2+ + 0.0030965 Menaquinone 8 + 0.0030965 NAD+ + 0.0030965 NADP+ + 0.010648 phosphatidylethanolamine (dioctadecanoyl, n-C18:0) + 0.010648 Phosphatidylethanolamine (14-methyl-hexadecanoyl, anteiso-C17) + 0.010648 Phosphatidylethanolamine (15-methyl-hexadecanoyl, iso-C17) + 0.010648 Phosphatidylglycerol (dioctadecanoyl, n-C18:0) + 0.010648 Phosphatidylglycerol (14-methyl-hexadecanoyl, anteiso-C17) + 0.010648 Phosphatidylglycerol (15-methyl-hexadecanoyl, iso-C17) + 0.15452 L-phenylalanine + 0.0030965 Protoheme + 0.18435 L-proline + Protein biosynthesis + 0.0030965 Putrescine + 0.0030965 Pyridoxal 5-phosphate + 0.0030965 Ubiquinone-8 + 0.0030965 Riboflavin + RNA transcription + 0.17946 L-serine + 0.0030965 Siroheme + 0.0030965 sulfate + 0.0030965 Spermidine + 0.0030965 5,6,7,8-Tetrahydrofolate + 0.0030965 Thiamine diphosphate + 0.21107 L-threonine + 0.047202 L-tryptophan + 0.12068 L-tyrosine + 0.025011 Undecaprenyl diphosphate + 0.090832 UTP + 0.35223 L-valine + 0.0030965 Zinc -> 0.025011 Peptidoglycan polymer (n-1 subunits) + 40 ADP + 0.0030965 apoprotein + Produced biomass + 0.0030965 Cobinamide + 0.0030965 5,6-Dimethylbenzimidazole + 40 H+ + 39.9969 phosphate + 0.4846 Diphosphate  (cytosol)

12. flavin reductase (NAD), EC 1.5.1.36, 1.5.1.41
   H+ + NADH + Riboflavin -> NAD+ + Reduced riboflavin  (cytosol)
   Genes: A15C_RS10705

13. frdo, EC 1.18.1.2
   Reduced ferredoxin + NADP+ -> Oxidized ferredoxin + H+ + NADPH  (cytosol)
   Genes: WP_000796345.1 or A15C_RS12935

14. hydrogen:ferredoxin oxidoreductase, EC 1.12.7.2
   Reduced ferredoxin -> Oxidized ferredoxin + Hydrogen  (cytosol)

15. hydrogenase (ubiquinone-8: 2 protons), periplasmatic
   Hydrogen [cytosol] + 2 H+ [cytosol] + Ubiquinone-8 [cytosol] -> 2 H+ [periplasm] + Ubiquinol-8 [cytosol]

16. Hydrogenase (menaquinone8: 2 protons), periplasmatic
   Hydrogen [cytosol] + 2 H+ [cytosol] + Menaquinone 8 [cytosol] -> 2 H+ [periplasm] + Menaquinol 8 [cytosol]

17. Cytochrome oxidase, proton pump (Menaquinol), periplasmatic
   4 H+ [cytosol] + Menaquinol 8 [cytosol] + 0.5 O2 [cytosol] -> H2O [cytosol] + 4 H+ [periplasm] + Menaquinone 8 [cytosol]

18. NADH dehydrogenase (menaquinone-8 & 0 protons), EC 1.6.5.3
   H+ + Menaquinone 8 + NADH -> Menaquinol 8 + NAD+  (cytosol)
   Genes: WP_001295966.1 or A15C_RS07765

19. cytochrome oxidase bd (menaquinol-8: 2 protons), periplasmatic
   2 H+ [cytosol] + Menaquinol 8 [cytosol] + 0.5 O2 [cytosol] -> H2O [cytosol] + 2 H+ [periplasm] + Menaquinone 8 [cytosol]

20. Dimethyl sulfoxide reductase (Menaquinol 8), EC 1.8.5.3
   Dimethyl sulfoxide + Menaquinol 8 -> Dimethyl sulfide + H2O + Menaquinone 8  (cytosol)
   Genes: A15C_RS09190 and A15C_RS09195 and A15C_RS09200

21. Dimethyl sulfoxide reductase (Menaquinol), periplasmatic
   Dimethyl sulfoxide [periplasm] + Menaquinol 8 [cytosol] -> Dimethyl sulfide [periplasm] + H2O [periplasm] + Menaquinone 8 [cytosol]

22. Ammonia-forming cytochrome c nitrite reductase, periplasmic (Menaquinol), periplasmatic
   2 H+ [periplasm] + 3 Menaquinol 8 [cytosol] + Nitrite [periplasm] -> 2 H2O [periplasm] + 3 Menaquinone 8 [cytosol] + Ammonium [periplasm]

23. Nitrate reductase (Menaquinol-8), periplasmatic
   2 H+ [cytosol] + Menaquinol 8 [cytosol] + Nitrate [cytosol] -> H2O [cytosol] + 2 H+ [periplasm] + Menaquinone 8 [cytosol] + Nitrite [cytosol]

24. nitrite Reductase (NADH), EC 1.7.1.15
   5 H+ + 3 NADH + Nitrite -> 2 H2O + 3 NAD+ + Ammonium  (cytosol)
   Genes: 1181747.3.4495_50.peg

25. Nitrite reductase (NADP), EC 1.7.1.4
   5 H+ + 3 NADPH + Nitrite -> 2 H2O + 3 NADP+ + Ammonium  (cytosol)
   Genes: 1181747.3.4495_50.peg

26. Cytochrome c nitrite reductase, EC 1.7.2.2
   6 Ferricytochrome c + 2 H2O + Ammonium <-> 6 Ferrocytochrome C + 8 H+ + Nitrite  (cytosol)
   Genes: A15C_RS26225 or A15C_RS23250

27. Respiratory nitrate reductase, periplasmic (Menaquinol), periplasmatic
   Menaquinol 8 [cytosol] + Nitrate [periplasm] -> H2O [periplasm] + Menaquinone 8 [cytosol] + Nitrite [periplasm]

28. Ammonia-forming cytochrome c nitrite reductase, periplasmic (Ubiquinol), periplasmatic
   2 H+ [periplasm] + Nitrite [periplasm] + 3 Ubiquinol-8 [cytosol] -> 2 H2O [periplasm] + Ammonium [periplasm] + 3 Ubiquinone-8 [cytosol]

29. Trimethylamine N-oxide reductase (menaquinol 8), EC 1.6.6.9
   H+ + Menaquinol 8 + Trimethylamine N-oxide -> H2O + Menaquinone 8 + trimethylamine  (cytosol)
   Genes: A15C_RS09200 and A15C_RS09195 and A15C_RS09190

30. Trimethylamine N-oxide reductase menaquinol 8 (extracellular) irreversible, periplasmatic
   H+ [periplasm] + Menaquinol 8 [cytosol] + Trimethylamine N-oxide [periplasm] -> H2O [periplasm] + Menaquinone 8 [cytosol] + trimethylamine [periplasm]

31. Trimethylamine N-oxide reductase demethylmenaquinol 8 (extracellular), periplasmatic
   2-Demethylmenaquinol 8 [cytosol] + H+ [periplasm] + Trimethylamine N-oxide [periplasm] <-> 2-Demethylmenaquinone 8 [cytosol] + H2O [periplasm] + trimethylamine [periplasm]

32. Hydrogenase (Demethylmenaquinone-8: 2 protons), EC 1.12.99.6
   2-Demethylmenaquinone 8 + Hydrogen -> 2-Demethylmenaquinol 8  (cytosol)
   Genes: (A15C_RS17740 or A15C_RS08860) and (A15C_RS17725 or A15C_RS08865)

33. Dimethyl sulfoxide reductase (Demethylmenaquinol 8), EC 1.8.5.3
   2-Demethylmenaquinol 8 + Dimethyl sulfoxide -> 2-Demethylmenaquinone 8 + Dimethyl sulfide + H2O  (cytosol)
   Genes: A15C_RS09200 and A15C_RS09195 and A15C_RS09190

34. NADH dehydrogenase (demethylmenaquinone-8 & 0 protons), EC 1.6.5.3
   2-Demethylmenaquinone 8 + H+ + NADH -> 2-Demethylmenaquinol 8 + NAD+  (cytosol)
   Genes: A15C_RS07765 or WP_001295966.1

35. Dimethyl sulfoxide reductase (2-demethylmenaquinone), periplasmatic
   2-Demethylmenaquinol 8 [cytosol] + Dimethyl sulfoxide [periplasm] -> 2-Demethylmenaquinone 8 [cytosol] + Dimethyl sulfide [periplasm] + H2O [periplasm]

36. Trimethylamine N-oxide reductase (demethylmenaquinol 8), EC 1.6.6.9
   2-Demethylmenaquinol 8 + H+ + Trimethylamine N-oxide -> 2-Demethylmenaquinone 8 + H2O + trimethylamine  (cytosol)
   Genes: A15C_RS09190 and A15C_RS09195 and A15C_RS09200

37. NADH dehydrogenase (ubiquinone-8 ), EC 1.6.5.3
   H+ + NADH + Ubiquinone-8 -> NAD+ + Ubiquinol-8  (cytosol)
   Genes: A15C_RS07765 or WP_001295966.1

38. NADH dehydrogenase (ubiquinone-8 & 3.5 protons), periplasmatic
   4.5 H+ [cytosol] + NADH [cytosol] + Ubiquinone-8 [cytosol] -> 3.5 H+ [periplasm] + NAD+ [cytosol] + Ubiquinol-8 [cytosol]

39. Nitrate reductase (Ubiquinol-8), periplasmatic
   2 H+ [cytosol] + Nitrate [cytosol] + Ubiquinol-8 [cytosol] -> H2O [cytosol] + 2 H+ [periplasm] + Nitrite [cytosol] + Ubiquinone-8 [cytosol]

40. Respiratory nitrate reductase, periplasmic (Ubiquinol), periplasmatic
   Nitrate [periplasm] + Ubiquinol-8 [cytosol] -> H2O [periplasm] + Nitrite [periplasm] + Ubiquinone-8 [cytosol]

41. sn-glycerol 3-phosphate:quinone oxidoreductase
   Glycerol 3-phosphate + Chinone <-> Dihydroxyacetone phosphate + Hydroquinone  (cytosol)
   Genes: WP_000448156.1